# Cardiolipin Biosynthesis CL(i-14:0/i-17:0/i-12:0/18:2(9Z,11Z)) (SMP0063336, PW064295)

Organism: Homo sapiens
Category: Disease

## Description
Cardiolipin (CL) is an important component of the inner mitochondrial membrane where it constitutes about 20% of the total lipid composition. It is essential for the optimal function of numerous enzymes that are involved in mitochondrial energy metabolism. (Wikipedia) Cardiolipin biosynthesis occurs mainly in the mitochondria, but there also exists an alternative synthesis route for CDP-diacylglycerol that takes place in the endoplasmic reticulum. This second route may supplement this pathway. All membrane-localized enzymes are coloured dark green in the image. First, dihydroxyacetone phosphate (or glycerone phosphate) from glycolysis is used by the cytosolic enzyme glycerol-3-phosphate dehydrogenase [NAD(+)] to synthesize sn-glycerol 3-phosphate. Second, the mitochondrial outer membrane enzyme glycerol-3-phosphate acyltransferase esterifies an acyl-group to the sn-1 position of sn-glycerol 3-phosphate to form 1-acyl-sn-glycerol 3-phosphate (lysophosphatidic acid or LPA). Third, the enzyme 1-acyl-sn-glycerol-3-phosphate acyltransferase converts LPA into phosphatidic acid (PA or 1,2-diacyl-sn-glycerol 3-phosphate) by esterifying an acyl-group to the sn-2 position of the glycerol backbone. PA is then transferred to the inner mitochondrial membrane to continue cardiolipin synthesis. Fourth, magnesium-dependent phosphatidate cytidylyltransferase catalyzes the conversion of PA into CDP-diacylglycerol. Fifth, CDP-diacylglycerol--glycerol-3-phosphate 3-phosphatidyltransferase synthesizes phosphatidylglycerophosphate (PGP). Sixth, phosphatidylglycerophosphatase and protein-tyrosine phosphatase dephosphorylates PGP to form phosphatidylglycerol (PG). Last, cardiolipin synthase catalyzes the synthesis of cardiolipin by transferring a phosphatidyl group from a second CDP-diacylglycerol to PG. It requires a divalent metal cation cofactor. Newly synthesized cardiolipins undergo remodeling, a process carried out by the enzyme tafazzin. A mutated tafazzin gene disrupts this post-synthetic remodeling and causes Barth syndrome (BTHS), an X-linked human disease (PMID: 16973164). BTHS patients seem to lack acyl specificity and consequently, many potential cardiolipin species can exist (PMID: 16226238).

## Steps
1. NADH + Dihydroxyacetone phosphate + Hydrogen Ion => NAD + Glycerol 3-phosphate; catalyst: Glycerol-3-phosphate dehydrogenase [NAD(+)], cytoplasmic (GPD1)
2. Isotetradecanoyl-CoA + Glycerol 3-phosphate => Coenzyme A + LPA(i-14:0/0:0); catalyst: Glycerol-3-phosphate acyltransferase 1, mitochondrial (GPAM)
3. LPA(i-14:0/0:0) + Isoheptadecanoyl-CoA => Coenzyme A + PA(i-14:0/i-17:0); catalyst: 1-acyl-sn-glycerol-3-phosphate acyltransferase epsilon (AGPAT5)
4. Cytidine triphosphate + PA(i-14:0/i-17:0) => CDP-DG(i-14:0/i-17:0) + Pyrophosphate; catalyst: Phosphatidate cytidylyltransferase 2 (CDS2); EC 2.7.7.41
5. CDP-DG(i-14:0/i-17:0) + Glycerol 3-phosphate => Cytidine monophosphate + PGP(i-14:0/i-17:0); catalyst: CDP-diacylglycerol--glycerol-3-phosphate 3-phosphatidyltransferase, mitochondrial (PGS1); EC 2.7.8.5
6. PGP(i-14:0/i-17:0) + Water => PG(i-14:0/i-17:0) + Phosphate; catalyst: Phosphatidylglycerophosphatase and protein-tyrosine phosphatase 1 (PTPMT1)
7. CDP-DG(i-12:0/18:2(9Z,11Z)) + PG(i-14:0/i-17:0) => Cytidine monophosphate + CL(i-14:0/i-17:0/i-12:0/18:2(9Z,11Z)); catalyst: Cardiolipin synthase (CRLS1)

## Linked pathways
Glycolysis via Dihydroxyacetone phosphate

## Proteins
Phosphatidate cytidylyltransferase 2 (CDS2, O95674); Cardiolipin synthase (CRLS1, Q9UJA2); CDP-diacylglycerol--glycerol-3-phosphate 3-phosphatidyltransferase, mitochondrial (PGS1, Q32NB8); Glycerol-3-phosphate acyltransferase 1, mitochondrial (GPAM, Q9HCL2); Glycerol-3-phosphate dehydrogenase [NAD(+)], cytoplasmic (GPD1, P21695); Phosphatidylglycerophosphatase and protein-tyrosine phosphatase 1 (PTPMT1, Q8WUK0); 1-acyl-sn-glycerol-3-phosphate acyltransferase epsilon (AGPAT5, Q9NUQ2)

## Metabolites
CDP-DG(i-12:0/18:2(9Z,11Z)); CDP-DG(i-14:0/i-17:0); CL(i-14:0/i-17:0/i-12:0/18:2(9Z,11Z)); Coenzyme A; Cytidine monophosphate; Cytidine triphosphate; Dihydroxyacetone phosphate; Glycerol 3-phosphate; Hydrogen Ion; Isoheptadecanoyl-CoA; Isotetradecanoyl-CoA; LPA(i-14:0/0:0); NAD; NADH; PA(i-14:0/i-17:0); PG(i-14:0/i-17:0); PGP(i-14:0/i-17:0); Phosphate; Pyrophosphate; Water

## References
PMID 16678169, PMID 21173190, PMID 22409430, PMID 18238778, PMID 16460752, PMID 24549054, PMID 7772607, PMID 14702039, PMID 17974005